Reactions with no subsystem in Kocuria rhizophila DC2201 (part 2 of 2)
Subsystem of KBase model GCF_000010285.1, a genome-scale metabolic model of Kocuria rhizophila DC2201. It holds 194 reactions and 163 genes.

- NADPH + H+ + 10-methyl-3-oxo-dodecanoyl-ACP <-> NADP + 10-methyl-3-hydroxy-dodecanoyl-ACP in the cytosol. 10-methyl-3-oxo-dodecanoyl-ACP:NADP+ oxidoreductase (EC 1.1.1.0), encoded by KRH_RS06080.
- 10-methyl-3-hydroxy-dodecanoyl-ACP -> H2O + 10-methyl-trans-dodec-2-enoyl-ACP in the cytosol. 10-methyl-3-hydroxy-dodecanoyl-ACP hydro-lyase (EC 4.2.1.0), no gene assigned.
- NADPH + H+ + 10-methyl-trans-dodec-2-enoyl-ACP -> NADP + 10-methyl-dodecanoyl-ACP in the cytosol. 10-methyl-trans-dodec-2-enoyl-ACP:NADP+ oxidoreductase (A-specific) (EC 1.3.1.0), encoded by KRH_RS06085.
- Malonyl-acyl-carrierprotein- + 10-methyl-dodecanoyl-ACP -> CO2 + ACP + 12-methyl-3-oxo-tetra-decanoyl-ACP in the cytosol. 10-methyl-dodecanoyl-ACP:malonyl-[acyl-carrier-protein] C-acyltransferase (decarboxylating) (EC 2.3.1.0), encoded by KRH_RS05240 and KRH_RS05230.
- NADPH + H+ + 12-methyl-3-oxo-tetra-decanoyl-ACP <-> NADP + 12-methyl-3-hydroxy-tetra-decanoyl-ACP in the cytosol. 12-methyl-3-oxo-tetra-decanoyl-ACP:NADP+ oxidoreductase (EC 1.1.1.0), encoded by KRH_RS06080.
- 12-methyl-3-hydroxy-tetra-decanoyl-ACP -> H2O + 12-methyl-trans-tetra-dec-2-enoyl-ACP in the cytosol. 12-methyl-3-hydroxy-tetra-decanoyl-ACP hydro-lyase (EC 4.2.1.0), no gene assigned.
- NADPH + H+ + 12-methyl-trans-tetra-dec-2-enoyl-ACP -> NADP + 12-methyl-tetra-decanoyl-ACP in the cytosol. 12-methyl-trans-tetra-dec-2-enoyl-ACP:NADP+ oxidoreductase (A-specific) (EC 1.3.1.0), encoded by KRH_RS06085.
- Malonyl-acyl-carrierprotein- + 12-methyl-tetra-decanoyl-ACP -> CO2 + ACP + 14-methyl-3-oxo-hexa-decanoyl-ACP in the cytosol. 12-methyl-tetra-decanoyl-ACP:malonyl-[acyl-carrier-protein] C-acyltransferase (decarboxylating) (EC 2.3.1.0), encoded by KRH_RS05240 and KRH_RS05230.
- NADPH + H+ + 14-methyl-3-oxo-hexa-decanoyl-ACP <-> NADP + 14-methyl-3-hydroxy-hexa-decanoyl-ACP in the cytosol. 14-methyl-3-oxo-hexa-decanoyl-ACP:NADP+ oxidoreductase (EC 1.1.1.0), encoded by KRH_RS06080.
- 14-methyl-3-hydroxy-hexa-decanoyl-ACP -> H2O + 14-methyl-trans-hexa-dec-2-enoyl-ACP in the cytosol. 14-methyl-3-hydroxy-hexa-decanoyl-ACP hydro-lyase (EC 4.2.1.0), no gene assigned.
- NADPH + H+ + 14-methyl-trans-hexa-dec-2-enoyl-ACP -> NADP + 14-methyl-hexa-decanoyl-ACP in the cytosol. 14-methyl-trans-hexa-dec-2-enoyl-ACP:NADP+ oxidoreductase (A-specific) (EC 1.3.1.0), encoded by KRH_RS06085.
- 24 UDP-N-acetylglucosamine + Anteisoheptadecanoyllipoteichoic acid (n=24), linked, unsubstituted <-> 24 UDP + Anteisoheptadecanoyllipoteichoic acid (n=24), linked, N-acetyl-D-glucosamine in the cytosol. anteisoheptadecanoyl-lipoteichoic acid synthesis (n=24), linked, N-acetylglucosamine substituted (EC 2.7.8.-), encoded by KRH_RS04715.
- Citrate <-> Isocitrate in the cytosol. citrate hydroxymutase (EC 4.2.1.3), encoded by KRH_RS06935.
- NAD + (S,S)-2,3-Butanediol <-> NADH + H+ + (S)-Acetoin in the cytosol. (S,S)-Butane-2,3-diol:NAD+ oxidoreductase, encoded by KRH_RS11150.
- -> DNA replication in the cytosol. DNA replication, encoded by KRH_RS06410 and KRH_RS08095 and KRH_RS05310 and KRH_RS11540 and KRH_RS07220 and KRH_RS05115 and KRH_RS07490 and KRH_RS07020 and KRH_RS00010 and KRH_RS07485 and KRH_RS07015 and KRH_RS08240 and KRH_RS00035 and KRH_RS02295 and KRH_RS09290 and KRH_RS08955 and KRH_RS00030 and KRH_RS06485 and KRH_RS00015 and KRH_RS01360.
- Isopentenyldiphosphate + all-trans-Heptaprenyl diphosphate -> PPi + H+ + Farnesylfarnesylgeraniol in the cytosol. rxn12008 (EC 2.5.1.-), encoded by KRH_RS02610.
- Isopentenyldiphosphate + Farnesylfarnesylgeraniol -> PPi + H+ + Solanesyl diphosphate in the cytosol. (E)-octaprenyl-diphosphate:isopentenyl-diphosphate octaprenyltranstransferase (EC 2.5.1.-, 2.5.1.84, 2.5.1.85), encoded by KRH_RS02610.
- H2O + gly-asp-L <-> Glycine + L-Aspartate in the cytosol. aminopeptidase (EC 3.4.13.18), encoded by (KRH_RS05280 and KRH_RS03080) or KRH_RS07055 or KRH_RS05370.
- H2O + Gly-Phe <-> Glycine + L-Phenylalanine in the cytosol. Gly-Phe aminopeptidase (EC 3.4.11.2), encoded by (KRH_RS05280 and KRH_RS03080) or KRH_RS07055 or KRH_RS05370.
- H2O + L-alanylglycine <-> Glycine + L-Alanine in the cytosol. aminopeptidase (EC 3.4.13.18), encoded by (KRH_RS05280 and KRH_RS03080) or KRH_RS07055 or KRH_RS05370.
- H2O + Gly-Tyr <-> Glycine + L-Tyrosine in the cytosol. Gly-Try aminopeptidase (EC 3.4.11.2), encoded by (KRH_RS05280 and KRH_RS03080) or KRH_RS07055 or KRH_RS05370.
- H2O + Gly-Gln <-> Glycine + L-Glutamine in the cytosol. aminopeptidase (EC 3.4.13.18), encoded by (KRH_RS05280 and KRH_RS03080) or KRH_RS07055 or KRH_RS05370.
- H2O + Gly-Cys <-> Glycine + L-Cysteine in the cytosol. Gly-Cys aminopeptidase (EC 3.4.11.2), encoded by (KRH_RS05280 and KRH_RS03080) or KRH_RS07055 or KRH_RS05370.
- H2O + gly-glu-L <-> L-Glutamate + Glycine in the cytosol. methionyl aminopeptidase, encoded by (KRH_RS05280 and KRH_RS03080) or KRH_RS07055 or KRH_RS05370.
- ATP + L-Glutamate + 10-Formyltetrahydrofolate -> ADP + Phosphate + H+ + 10-Formyl-THF-L-glutamate in the cytosol. 10-Formyltetrahydrofolate:L-glutamate ligase (ADP-forming) (EC 6.3.2.12, 6.3.2.17), encoded by KRH_RS05475.
- H2O + ala-L-glu-L <-> L-Glutamate + L-Alanine in the cytosol. methionyl aminopeptidase, encoded by (KRH_RS05280 and KRH_RS03080) or KRH_RS07055 or KRH_RS05370.
- 2-Oxoglutarate + 4-Hydroxy-L-glutamate <-> L-Glutamate + 4-Hydroxy-2-oxoglutarate in the cytosol. 4-Hydroxy-L-glutamate:2-oxoglutarate aminotransferase (EC 2.6.1.23), encoded by KRH_RS02805.
- H2O + ala-L-Thr-L <-> L-Alanine + L-Threonine in the cytosol. methionyl aminopeptidase, encoded by (KRH_RS05280 and KRH_RS03080) or KRH_RS07055 or KRH_RS05370.
- H2O + Ala-Gln <-> L-Alanine + L-Glutamine in the cytosol. aminopeptidase (EC 3.4.13.18), encoded by (KRH_RS05280 and KRH_RS03080) or KRH_RS07055 or KRH_RS05370.
- H2O + ala-L-asp-L <-> L-Alanine + L-Aspartate in the cytosol. aminopeptidase (EC 3.4.13.18), encoded by (KRH_RS05280 and KRH_RS03080) or KRH_RS07055 or KRH_RS05370.
- H2O + Ala-His <-> L-Alanine + L-Histidine in the cytosol. aminopeptidase (EC 3.4.13.18), encoded by (KRH_RS05280 and KRH_RS03080) or KRH_RS07055 or KRH_RS05370.
- H2O + H+ + met-L-ala-L <-> L-Alanine + L-Methionine in the cytosol. methionyl aminopeptidase, encoded by (KRH_RS05280 and KRH_RS03080) or KRH_RS07055 or KRH_RS05370.
- H2O + Gly-Met <-> Glycine + L-Methionine in the cytosol. aminopeptidase (EC 3.4.13.18), encoded by (KRH_RS05280 and KRH_RS03080) or KRH_RS07055 or KRH_RS05370.
- H2O + Gly-Leu <-> Glycine + L-Leucine in the cytosol. Gly-Leu aminopeptidase (EC 3.4.11.2), encoded by (KRH_RS05280 and KRH_RS03080) or KRH_RS07055 or KRH_RS05370.
- H2O + gly-asn-L <-> Glycine + L-Asparagine in the cytosol. methionyl aminopeptidase, encoded by (KRH_RS05280 and KRH_RS03080) or KRH_RS07055 or KRH_RS05370.
- S-Adenosyl-homocysteine + H+ + 5-Methyltetrahydropteroyltri-L-glutamate <-> S-Adenosyl-L-methionine + Tetrahydropteroyltri-L-glutamate in the cytosol. Methyltransferase (EC 2.1.1.-), encoded by KRH_RS10340.
- S-Adenosyl-L-methionine + Putrescine -> CO2 + 5-Methylthioadenosine + Spermidine in the cytosol. Spermidine synthase, no gene assigned.
- H+ + 5-Methylthioadenosine + L-Homoserine -> H2O + S-Adenosyl-L-methionine in the cytosol. S-Adenosyl-L-methionine hydrolase (EC 3.3.1.2), no gene assigned.
- NADPH + H+ + 14-methyl-trans-pentadec-2-enoyl-ACP -> NADP + 14-methyl-pentadecanoyl-ACP in the cytosol. 14-methyl-trans-pentadec-2-enoyl-ACP:NADP+ oxidoreductase (A-specific) (EC 1.3.1.0), encoded by KRH_RS06085.
- NADPH + H+ + 10-methyl-trans-undec-2-enoyl-ACP -> NADP + 10-methyl-undecanoyl-ACP in the cytosol. 10-methyl-trans-undec-2-enoyl-ACP:NADP+ oxidoreductase (A-specific) (EC 1.3.1.0), encoded by KRH_RS06085.
- Malonyl-acyl-carrierprotein- + 10-methyl-undecanoyl-ACP -> CO2 + ACP + 12-methyl-3-oxo-tridecanoyl-ACP in the cytosol. 10-methyl-undecanoyl-ACP:malonyl-[acyl-carrier-protein] C-acyltransferase (decarboxylating) (EC 2.3.1.0), encoded by KRH_RS05240 and KRH_RS05230.
- NADPH + H+ + 12-methyl-3-oxo-tridecanoyl-ACP <-> NADP + 12-methyl-3-hydroxy-tridecanoyl-ACP in the cytosol. 12-methyl-3-oxo-tridecanoyl-ACP:NADP+ oxidoreductase (EC 1.1.1.0), encoded by KRH_RS06080.
- NAD + TTP <-> NADP + H+ + dTDP in the cytosol. NAD kinase (dTTP) (EC 2.7.1.23), encoded by KRH_RS07555.
- 24 UDP-N-acetylglucosamine + Palmitoyllipoteichoic acid (n=24), linked, unsubstituted <-> 24 UDP + Palmitoyllipoteichoic acid (n=24), linked, N-acetyl-D-glucosamine in the cytosol. palmitoyl-lipoteichoic acid synthesis (n=24), linked, N-acetylglucosamine substituted (EC 2.7.8.-), encoded by KRH_RS04715.
- H2O + gly-pro-L -> Glycine + L-Proline in the cytosol. methionyl aminopeptidase, encoded by (KRH_RS05280 and KRH_RS03080) or KRH_RS07055 or KRH_RS05370.
- O2 + 2 2-Methylbutyryl-CoA -> 2 H2O + 2 Tiglyl-CoA in the cytosol. (S)-2-methylbutanoyl-CoA:oxygen 2,3-oxidoreductase (EC 1.3.99.2), encoded by KRH_RS06475 and KRH_RS06840 and KRH_RS11255.
- ATP + CoA + fa4 -> PPi + AMP + fa4coa in the cytosol. FACOAL150(anteiso) (EC 6.2.1.3), encoded by KRH_RS07630 and KRH_RS01695 and KRH_RS11260 and KRH_RS10370 and KRH_RS07375.
- NADPH + H+ + 8-methyl-trans-non-2-enoyl-ACP -> NADP + 8-methyl-nonanoyl-ACP in the cytosol. 8-methyl-trans-non-2-enoyl-ACP:NADP+ oxidoreductase (A-specific) (EC 1.3.1.0), encoded by KRH_RS06085.
- Malonyl-acyl-carrierprotein- + 8-methyl-nonanoyl-ACP -> CO2 + ACP + 10-methyl-3-oxo-undecanoyl-ACP in the cytosol. 8-methyl-nonanoyl-ACP:malonyl-[acyl-carrier-protein] C-acyltransferase (decarboxylating) (EC 2.3.1.0), encoded by KRH_RS05240 and KRH_RS05230.
- NADPH + H+ + 10-methyl-3-oxo-undecanoyl-ACP <-> NADP + 10-methyl-3-hydroxy-undecanoyl-ACP in the cytosol. 10-methyl-3-oxo-undecanoyl-ACP:NADP+ oxidoreductase (EC 1.1.1.0), encoded by KRH_RS06080.
- NADPH + H+ + 6-methyl-trans-hept-2-enoyl-ACP -> NADP + 6-methyl-heptanoyl-ACP in the cytosol. 6-methyl-trans-hept-2-enoyl-ACP:NADP+ oxidoreductase (A-specific) (EC 1.3.1.0), encoded by KRH_RS06085.
- Malonyl-acyl-carrierprotein- + 6-methyl-heptanoyl-ACP -> CO2 + ACP + 8-methyl-3-oxo-nonanoyl-ACP in the cytosol. 6-methyl-heptanoyl-ACP:malonyl-[acyl-carrier-protein] C-acyltransferase (decarboxylating) (EC 2.3.1.0), encoded by KRH_RS05240 and KRH_RS05230.
- NADPH + H+ + 8-methyl-3-oxo-nonanoyl-ACP <-> NADP + 8-methyl-3-hydroxy-nonanoyl-ACP in the cytosol. 8-methyl-3-oxo-nonanoyl-ACP:NADP+ oxidoreductase (EC 1.1.1.0), encoded by KRH_RS06080.
- 24 UDP-N-acetylglucosamine + Anteisopentadecanoyllipoteichoic acid (n=24), linked, unsubstituted <-> 24 UDP + Anteisopentadecanoyllipoteichoic acid (n=24), linked, N-acetyl-D-glucosamine in the cytosol. anteisopentadecanoyl-lipoteichoic acid synthesis (n=24), linked, N-acetylglucosamine substituted (EC 2.7.8.-), encoded by KRH_RS04715.
- ATP + H2CO3 + AIR -> ADP + Phosphate + H+ + 5'-Phosphoribosyl-4-carboxy-5-aminoimidazole in the cytosol. NCAIR synthetase and NCAIR mutase, encoded by KRH_RS08610.
- O2 + FMNH2 + hexanesulfonate -> H2O + FMN + H+ + Sulfite + hexanal in the cytosol. FMN-dependent monooxygenase (hexanesulfonate), encoded by KRH_RS00740.
- 3 H2O + H2S + 3 Oxidizedferredoxin <-> 6 H+ + Sulfite + 3 Reducedferredoxin in the cytosol. sulphite reductase (EC 1.8.7.1), encoded by KRH_RS02565.
- H+ + dATP + GMP <-> GDP + dADP in the cytosol. guanylate kinase (GMP:dATP), encoded by KRH_RS06505.
- -> RNA transcription in the cytosol. RNA transcription, encoded by KRH_RS11630 and KRH_RS05085 and KRH_RS02900 and KRH_RS11565 and KRH_RS05175 and KRH_RS02905 and KRH_RS07035 and KRH_RS03110 and KRH_RS07905.
- O2 + 4 H+ + 4 Cytochrome c2+ <-> 2 H2O + 4 Cytochrome c3+ in the cytosol. Ferrocytochrome-c:oxygen oxidoreductase (EC 1.7.2.1, 1.9.3.1), encoded by KRH_RS06300 or KRH_RS06295 or KRH_RS06270.
- H2O + NAD + Aminoacetaldehyde -> NADH + Glycine + 2 H+ in the cytosol. aldehyde dehydrogenase (aminoacetaldehyde, NAD), encoded by KRH_RS08320.
- H2O + Ala-Leu -> L-Alanine + L-Leucine in the cytosol. aminopeptidase (EC 3.4.13.18), encoded by (KRH_RS05280 and KRH_RS03080) or KRH_RS07055 or KRH_RS05370.
- ATP + CoA + fa12 -> PPi + AMP + fa12coa in the cytosol. FACOAL170(anteiso) (EC 6.2.1.3), encoded by KRH_RS07630 and KRH_RS01695 and KRH_RS11260 and KRH_RS10370 and KRH_RS07375.
- -> Protein biosynthesis in the cytosol. Protein biosynthesis, encoded by KRH_RS03925 and KRH_RS08840 and KRH_RS05470 and KRH_RS06445 and KRH_RS06645 and KRH_RS03115 and KRH_RS02975 and KRH_RS09490 and KRH_RS07855 and KRH_RS03030 and KRH_RS03050 and KRH_RS07705 and KRH_RS07600 and KRH_RS02875 and KRH_RS09590 and KRH_RS03105 and KRH_RS11530 and KRH_RS02880 and KRH_RS02990 and KRH_RS02980 and KRH_RS03025 and KRH_RS06590 and KRH_RS02950 and KRH_RS03040 and KRH_RS03065 and KRH_RS09225 and KRH_RS05430 and KRH_RS03060 and KRH_RS03015 and KRH_RS07710 and KRH_RS05505 and KRH_RS05080 and KRH_RS02995 and KRH_RS11430 and KRH_RS06605 and KRH_RS05510 and KRH_RS03130 and KRH_RS03010 and KRH_RS02955 and KRH_RS05180 and KRH_RS06130 and KRH_RS03095 and KRH_RS01735 and KRH_RS05695 and KRH_RS04980 and KRH_RS11635 and KRH_RS03045 and KRH_RS03100 and KRH_RS03000 and KRH_RS03125 and KRH_RS03035 and KRH_RS01740 and KRH_RS08000 and KRH_RS07680 and KRH_RS04960 and KRH_RS05160 and KRH_RS04650 and KRH_RS02985 and KRH_RS09550 and KRH_RS03920 and KRH_RS03055 and KRH_RS03005 and KRH_RS01745 and KRH_RS02970 and KRH_RS03020 and KRH_RS07685 and KRH_RS02830 and KRH_RS03930 and KRH_RS11545 and KRH_RS11535 and KRH_RS06640 and KRH_RS06405 and KRH_RS06715.
- NADPH + H+ + trans-Octodec-2-enoyl-ACP -> NADP + Octodecanoyl-ACP in the cytosol. Octodecanoyl-ACP:NADP+ oxidoreductase (A-specific) (EC 1.3.1.0), encoded by KRH_RS06085.
- NADPH + H+ + 4-methyl-trans-pent-2-enoyl-ACP -> NADP + 4-methyl-pentanoyl-ACP in the cytosol. 4-methyl-trans-pent-2-enoyl-ACP:NADP+ oxidoreductase (A-specific) (EC 1.3.1.0), encoded by KRH_RS06085.
- Malonyl-acyl-carrierprotein- + 4-methyl-pentanoyl-ACP -> CO2 + ACP + 6-methyl-3-oxo-heptanoyl-ACP in the cytosol. 4-methyl-pentanoyl-ACP:malonyl-[acyl-carrier-protein] C-acyltransferase (decarboxylating) (EC 2.3.1.0), encoded by KRH_RS05240 and KRH_RS05230.
- NADPH + H+ + 6-methyl-3-oxo-heptanoyl-ACP <-> NADP + 6-methyl-3-hydroxy-heptanoyl-ACP in the cytosol. 6-methyl-3-oxo-heptanoyl-ACP:NADP+ oxidoreductase (EC 1.1.1.0), encoded by KRH_RS06080.
- NADPH + H+ + 12-methyl-trans-tridec-2-enoyl-ACP -> NADP + 12-methyl-tridecanoyl-ACP in the cytosol. 12-methyl-trans-tridec-2-enoyl-ACP:NADP+ oxidoreductase (A-specific) (EC 1.3.1.0), encoded by KRH_RS06085.
- Malonyl-acyl-carrierprotein- + 12-methyl-tridecanoyl-ACP -> CO2 + ACP + 14-methyl-3-oxo-pentadecanoyl-ACP in the cytosol. 12-methyl-tridecanoyl-ACP:malonyl-[acyl-carrier-protein] C-acyltransferase (decarboxylating) (EC 2.3.1.0), encoded by KRH_RS05240 and KRH_RS05230.
- NADPH + H+ + 14-methyl-3-oxo-pentadecanoyl-ACP <-> NADP + 14-methyl-3-hydroxy-pentadecanoyl-ACP in the cytosol. 14-methyl-3-oxo-pentadecanoyl-ACP:NADP+ oxidoreductase (EC 1.1.1.0), encoded by KRH_RS06080.
- O2 + FMNH2 + butanesulfonate -> H2O + FMN + H+ + Sulfite + Butanal in the cytosol. FMNH2-dependent monooxygenase (butanesulfonate) (EC 1.14.14.5), encoded by KRH_RS00740.
- ATP + D-Fructose <-> ADP + H+ + D-fructose-6-phosphate in the cytosol. ATP:D-fructose 6-phosphotransferase (EC 2.7.1.1, 2.7.1.4), encoded by KRH_RS09745.
- D-mannose-6-phosphate <-> D-fructose-6-phosphate in the cytosol. D-mannose-6-phosphate aldose-ketose-isomerase (EC 5.3.1.8), encoded by KRH_RS01600.
- D-glucose-6-phosphate <-> D-fructose-6-phosphate in the cytosol. D-glucose-6-phosphate aldose-ketose-isomerase (EC 5.3.1.9), encoded by KRH_RS05965.
- ALCTT <-> 2-Oxo-3-hydroxyisovalerate in the cytosol. 2-Acetolactate methylmutase (EC 5.4.99.3), encoded by KRH_RS04955.
- hexadecanoyl-acp + Malonyl-acyl-carrierprotein- -> CO2 + ACP + 3-Oxooctodecanoyl-ACP in the cytosol. 3-Oxooctodecanoyl-ACP:malonyl-[acyl-carrier-protein] C-acyltransferase (decarboxylating) (EC 2.3.1.0), encoded by KRH_RS05240 and KRH_RS05230.
- NADPH + H+ + 3-Oxooctodecanoyl-ACP <-> NADP + 3-Hydroxyoctodecanoyl-ACP in the cytosol. 3-Hydroxyoctodecanoyl-ACP:NADP+ oxidoreductase (EC 1.1.1.0), encoded by KRH_RS06080.
- 24 UDP-N-acetylglucosamine + Isopentadecanoyllipoteichoic acid (n=24), linked, unsubstituted <-> 24 UDP + Isopentadecanoyllipoteichoic acid (n=24), linked, N-acetyl-D-glucosamine in the cytosol. isopentadecanoyl-lipoteichoic acid synthesis (n=24), linked, N-acetylglucosamine substituted (EC 2.7.8.-), encoded by KRH_RS04715.
- H2O + 5-Hydroxyisourate -> CO2 + H+ + (R)-Allantoin in the cytosol. rxn04132, no gene assigned.
- 24 UDP-N-acetylglucosamine + Isoheptadecanoyllipoteichoic acid (n=24), linked, unsubstituted <-> 24 UDP + Isoheptadecanoyllipoteichoic acid (n=24), linked, N-acetyl-D-glucosamine in the cytosol. isoheptadecanoyl-lipoteichoic acid synthesis (n=24), linked, N-acetylglucosamine substituted (EC 2.7.8.-), encoded by KRH_RS04715.
- ATP + CoA + fa1 -> PPi + AMP + fa1coa in the cytosol. FACOAL140(ISO) (EC 6.2.1.3), encoded by KRH_RS07630 and KRH_RS01695 and KRH_RS11260 and KRH_RS10370 and KRH_RS07375.
- ATP + CoA + fa11 -> PPi + AMP + fa11coa in the cytosol. FACOAL170(ISO) (EC 6.2.1.3), encoded by KRH_RS07630 and KRH_RS01695 and KRH_RS11260 and KRH_RS10370 and KRH_RS07375.
- 24 UDP-N-acetylglucosamine + Stearoyllipoteichoic acid (n=24), linked, unsubstituted <-> 24 UDP + Stearoyllipoteichoic acid (n=24), linked, N-acetyl-D-glucosamine in the cytosol. stearoyl-lipoteichoic acid synthesis (n=24), linked, N-acetylglucosamine substituted (EC 2.7.8.-), encoded by KRH_RS04715.
- ATP + CoA + fa3 -> PPi + AMP + fa3coa in the cytosol. FACOAL150(ISO) (EC 6.2.1.3), encoded by KRH_RS07630 and KRH_RS01695 and KRH_RS11260 and KRH_RS10370 and KRH_RS07375.
- NAD + Dihydrolipoamide <-> NADH + H+ + Lipoamide in the cytosol. Dihydrolipoamide:NAD+ oxidoreductase (EC 1.8.1.4), encoded by KRH_RS07060 or KRH_RS08370.
- 24 UDP-N-acetylglucosamine + Isohexadecanoyllipoteichoic acid (n=24), linked, unsubstituted <-> 24 UDP + Isohexadecanoyllipoteichoic acid (n=24), linked, N-acetyl-D-glucosamine in the cytosol. isohexadecanoyl-lipoteichoic acid synthesis (n=24), linked, N-acetylglucosamine substituted (EC 2.7.8.-), encoded by KRH_RS04715.
- Phosphate + Glycogen <-> Glucose-1-phosphate + glycogen(n-1) in the cytosol. 1,4-alpha-glucan-branching enzyme, encoded by KRH_RS09210.
- H2O + 5-Hydroxyisourate -> CO2 + H+ + Allantoin in the cytosol. rxn04133, no gene assigned.
- H2O + Allantoin <-> Allantoate in the cytosol. Allantoin amidohydrolase (EC 3.5.2.5), encoded by KRH_RS09835.
- H2O + Acetamide -> NH3 + Acetate in the cytosol. Acetamide amidohydrolase (EC 3.5.1.4), encoded by KRH_RS10810.
- 24 UDP-N-acetylglucosamine + Myristoyllipoteichoic acid (n=24), linked, unsubstituted <-> 24 UDP + Myristoyllipoteichoic acid (n=24), linked, N-acetyl-D-glucosamine in the cytosol. myristoyl-lipoteichoic acid synthesis (n=24), linked, N-acetylglucosamine substituted (EC 2.7.8.-), encoded by KRH_RS04715.
- NADP + Protein dithiol <-> NADPH + H+ + Protein disulfide in the cytosol. protein-dithiol:NADP+ oxidoreductase (EC 1.8.1.8), encoded by KRH_RS01755 and KRH_RS04375.
- H2O + Cystathionine -> NH3 + Pyruvate + Homocysteine in the cytosol. Cystathionine L-homocysteine-lyase (deaminating) (EC 4.4.1.8), encoded by KRH_RS07440.
- TPP + ALCTT <-> Pyruvate + 2-Hydroxyethyl-ThPP in the cytosol. 2-Acetolactate pyruvate-lyase (carboxylating) (EC 2.2.1.6), encoded by KRH_RS04945 and KRH_RS04950.
- 2-Oxobutyrate + 2-Hydroxyethyl-ThPP <-> TPP + 2-Aceto-2-hydroxybutanoate in the cytosol. (S)-2-Aceto-2-hydroxybutanoate pyruvate-lyase (carboxylating) (EC 2.2.1.6), encoded by KRH_RS04945 and KRH_RS04950.
- O2 + 2 Isobutyryl-CoA -> 2 H2O + 2 Methacrylyl-CoA in the cytosol. 2-Methylpropanoyl-CoA:oxygen 2,3-oxidoreductase (EC 1.3.99.2), encoded by KRH_RS11255 and KRH_RS06840 and KRH_RS06475.
- 24 UDP-N-acetylglucosamine + Isotetradecanoyllipoteichoic acid (n=24), linked, unsubstituted <-> 24 UDP + Isotetradecanoyllipoteichoic acid (n=24), linked, N-acetyl-D-glucosamine in the cytosol. isotetradecanoyl-lipoteichoic acid synthesis (n=24), linked, N-acetylglucosamine substituted (EC 2.7.8.-), encoded by KRH_RS04715.
- Palmitoyl-CoA + 1-hexadecanoyl-sn-glycerol 3-phosphate -> CoA + 1,2-dihexadecanoyl-sn-glycerol 3-phosphate in the cytosol. palmitoyl-1-acylglycerol-3-phosphate O-acyltransferase (EC 2.3.1.51), encoded by KRH_RS05905 and KRH_RS07360 and KRH_RS05025 and KRH_RS09165.
- O2 + 2 2-Octaprenylphenol -> 2 2-Octaprenyl-6-hydroxyphenol in the cytosol. 2-octaprenylphenol hydroxylase, no gene assigned.
- H2O + Adenosine 3-5-bisphosphate -> Phosphate + AMP in the cytosol. Adenosine 3',5'-bisphosphate 3'-phosphohydrolase (EC 3.1.3.7), no gene assigned.
- O2 + 2-Octaprenyl-6-methoxyphenol -> H2O + 2-Octaprenyl-6-methoxy-1,4-benzoquinone in the cytosol. 2-octaprenyl-6-methoxyphenol hydroxylase, no gene assigned.
- H2O + trdox + Peptide-L-methionine <-> trdrd + Peptide-L-methionine (R)-S-oxide in the cytosol. peptide-methionine:thioredoxin-disulfide S-oxidoreductase (EC 1.8.4.12), encoded by KRH_RS06905.
- H2O2 + trdrd -> 2 H2O + trdox in the cytosol. hydrogen peroxide reductase (thioredoxin) (EC 1.11.1.-), encoded by KRH_RS11590 and KRH_RS02675.